One subsystem of SRR9206247.asm1 (Gibbons-Lab/2021_microbiome_course_data), a genome-scale metabolic model of an organism or community that the file does not name: 22 reactions and 23 genes.
The model file names no subsystems; reactions are grouped by the subsystem or pathway that their identifiers have in BiGG, VMH, KEGG or MetaCyc, so a group may be only a fragment of its pathway.

reaction | equation | compartment | EC | gene rule | PMID
L 3 aminoisobutyrate transaminase | L-Alanine + (S)-Methylmalonate semialdehyde ⇌ L-3-Amino-isobutanoate + Pyruvate | cytosol | - | k141_111_20 | -
2-aceto-2-hydroxybutanoate synthase | 2-Oxobutanoate + H+ + Pyruvate → (S)-2-Aceto-2-hydroxybutanoate + CO2 | cytosol | 2.2.1.6 | k141_174_16 or k141_179_24 or k141_9_35 or (k141_174_16 and k141_40_15) or (k141_40_15 and k141_9_35) | -
Ketol-acid reductoisomerase (2-Acetolactate) | (S)-2-Aceto-2-hydroxybutanoate + H+ + NADPH ⇌ (R)-2,3-Dihydroxy-3-methylpentanoate + NADP+ | cytosol | 1.1.1.86 | k141_174_13 | -
Dihydroxy-acid dehydratase (2,3-dihydroxy-3-methylpentanoate) | (R)-2,3-Dihydroxy-3-methylpentanoate → (S)-3-Methyl-2-oxopentanoate + H2O | cytosol | 4.2.1.9 | k141_174_17 | -
Isoleucine transaminase | 2-Oxoglutarate + L-Isoleucine ⇌ (S)-3-Methyl-2-oxopentanoate + L-Glutamate | cytosol | 2.6.1.42 | k141_68_24 | -
Leucine transaminase | 2-Oxoglutarate + L-Leucine ⇌ 4-Methyl-2-oxopentanoate + L-Glutamate | cytosol | 2.6.1.42, 2.6.1.6, 2.6.1.67 | k141_68_24 | -
Leucine transaminase (irreversible) | 4-Methyl-2-oxopentanoate + L-Glutamate → 2-Oxoglutarate + L-Leucine | cytosol | 2.6.1.42, 2.6.1.6, 2.6.1.67 | k141_183_11 | -
Valine transaminase | 2-Oxoglutarate + L-Valine ⇌ 3-Methyl-2-oxobutanoate + L-Glutamate | cytosol | 2.6.1.42, 2.6.1.6 | k141_159_3 or k141_68_24 | -
2-isopropylmalate synthase | 3-Methyl-2-oxobutanoate + Acetyl-CoA + H2O → 3-Carboxy-3-hydroxy-4-methylpentanoate + CoA + H+ | cytosol | 2.3.3.13 | k141_9_2 or k141_9_5 | -
2-isopropylmalate hydratase | 2-Isopropylmaleate + H2O ⇌ 3-Carboxy-3-hydroxy-4-methylpentanoate | cytosol | 4.2.1.33 | k141_9_3 or k141_9_4 or (k141_9_3 and k141_9_4) | -
Valine-pyruvate aminotransferase | 3-Methyl-2-oxobutanoate + L-Alanine ⇌ Pyruvate + L-Valine | cytosol | 2.6.1.66 | k141_117_87 or k141_130_38 | -
Acetolactate synthase | H+ + 2 Pyruvate → (S)-2-Acetolactate + CO2 | cytosol | 2.2.1.6 | k141_174_16 or k141_179_24 or k141_9_35 or (k141_174_16 and k141_40_15) or (k141_40_15 and k141_9_35) | -
Ketol-acid reductoisomerase (2,3-dihydroxy-3-methylbutanoate) | (R)-2,3-Dihydroxy-3-methylbutanoate + NADP+ ⇌ (S)-2-Acetolactate + H+ + NADPH | cytosol | 1.1.1.383, 1.1.1.86 | k141_174_13 | -
Dihydroxy-acid dehydratase (2,3-dihydroxy-3-methylbutanoate) | (R)-2,3-Dihydroxy-3-methylbutanoate → 3-Methyl-2-oxobutanoate + H2O | cytosol | 4.2.1.9 | k141_174_17 | -
IBHH | 2 methylbutyraldehyde + NADH ⇌ H+ + Isobutanol + NAD+ | cytosol | - | k141_117_206 | -
3-isopropylmalate dehydrogenase | 3-Carboxy-2-hydroxy-4-methylpentanoate + NAD+ → 3-Carboxy-4-methyl-2-oxopentanoate + H+ + NADH | cytosol | 1.1.1.85 | k141_174_9 or k141_9_6 | -
2-Oxo-4-methyl-3-carboxypentanoate decarboxylation | 3-Carboxy-4-methyl-2-oxopentanoate + H+ → 4-Methyl-2-oxopentanoate + CO2 | cytosol | 1.1.1.85 | k141_174_9 or k141_9_6 (can also be spontaneous) | -
3-isopropylmalate dehydratase | 3-Carboxy-2-hydroxy-4-methylpentanoate ⇌ 2-Isopropylmaleate + H2O | cytosol | 4.2.1.33 | k141_9_3 or k141_9_4 or (k141_9_3 and k141_9_4) | -
Isovaleryl CoA synthetase | 3-Methylbutanoic acid + ATP + CoA → AMP + Isovaleryl-CoA + Diphosphate | cytosol | - | k141_96_21 | -
MB2CFO | FAD + 2-methylbutanoyl-CoA → Trans-2-Methylbut-2-enoyl-CoA + FADH2 + 4 H+ | cytosol | - | k141_141_46 | -
L-threonine deaminase | L-Threonine → 2-Oxobutanoate + Ammonium | cytosol | 4.3.1.19 | k141_107_49 or k141_169_29 or k141_174_16 | -
Isoleucine biosynthesi step i | 2-Oxobutanoate + Hydroxy ethyl Thiamin diphosphate → (S)-2-Aceto-2-hydroxybutanoate + Thiamine diphosphate | cytosol | - | k141_174_16 | -

Subsystem: Valine, leucine, and isoleucine metabolism